Phenylalanine metabolism in Marvinbryantia formatexigens
Subsystem of Marvinbryantia_formatexigens_I_52_DSM_14469 (TobyL98/RP2_gutFBA), a genome-scale metabolic model of Marvinbryantia formatexigens. It holds 11 reactions and 11 genes.

reaction | equation | compartment | EC | gene rule | PMID
DDPA: 3-deoxy-D-arabino-heptulosonate 7-phosphate synthetase | H2O + Phosphoenolpyruvate + D-Erythrose 4-phosphate → phosphate + 2-Dehydro-3-deoxy-D-arabino-heptonate 7-phosphate | cytosol | 2.5.1.54 | 478749.5.peg.3945 | -
DHQS: 3-dehydroquinate synthase | 2-Dehydro-3-deoxy-D-arabino-heptonate 7-phosphate → phosphate + 3-Dehydroquinate | cytosol | 4.2.3.4 | 478749.5.peg.1094 | -
DHQTi: 3-dehydroquinate dehydratase, irreversible | 3-Dehydroquinate → H2O + 3-Dehydroshikimate | cytosol | 4.2.1.10 | 478749.5.peg.865 | -
SHK3Dr: shikimate dehydrogenase | H+ + NADPH + 3-Dehydroshikimate ⇌ NADP+ + Shikimate | cytosol | 1.1.1.25, 1.1.1.282 | 478749.5.peg.855 | -
SHKK: shikimate kinase | ATP + Shikimate → H+ + ADP + Shikimate 5-phosphate | cytosol | 2.7.1.71 | 478749.5.peg.4187 or 478749.5.peg.665 | -
PSCVT: 3-phosphoshikimate 1-carboxyvinyltransferase | Phosphoenolpyruvate + Shikimate 5-phosphate ⇌ phosphate + 5-O-(1-Carboxyvinyl)-3-phosphoshikimate | cytosol | 2.5.1.19 | 478749.5.peg.2478 | -
CHORS: chorismate synthase | 5-O-(1-Carboxyvinyl)-3-phosphoshikimate → phosphate + chorismate | cytosol | 4.2.3.5 | 478749.5.peg.1284 | -
CHORM: chorismate mutase | chorismate → Prephenate | cytosol | 5.4.99.5 | 478749.5.peg.3910 | -
LARGNAT: L-arogenate:2-oxoglutarate aminotransferase | Oxaloacetate + L-Arogenate ⇌ L-aspartate(1-) + Prephenate | cytosol | - | 478749.5.peg.4181 | -
PPNDH: prephenate dehydratase | H+ + Prephenate → H2O + CO2 + keto-phenylpyruvate | cytosol | 4.2.1.51, 4.2.1.91 | 478749.5.peg.3910 | -
PHETA1: phenylalanine transaminase | 2-Oxoglutarate + L-phenylalanine ⇌ L-glutamate(1-) + keto-phenylpyruvate | cytosol | 2.6.1.1, 2.6.1.5, 2.6.1.57 | 478749.5.peg.4180 and 478749.5.peg.4181 | -